Pathway: Fatty acid degradation - Marivivens sp. LCG002
KEGG pathway malc00071
Organism: Marivivens sp. LCG002 (Prokaryotes > Bacteria > Alphaproteobacteria > Marivivens)
Projected from a reference pathway through KEGG orthologs, so not all of it need apply to this organism.
Class: Metabolism > Lipid metabolism

[Reactions]
* trans-Hexadec-2-enoyl-CoA <=> (S)-3-Hydroxyhexadecanoyl-CoA. (S)-3-Hydroxyhexadecanoyl-CoA <=> trans-Hexadec-2-enoyl-CoA + H2O (R04738, EC 4.2.1.17). Catalysed by 3-hydroxyacyl-CoA dehydrogenase / enoyl-CoA hydratase / 3-hydroxybutyryl-CoA epimerase: QQG91_03255.
* (S)-3-Hydroxyhexadecanoyl-CoA <=> 3-Oxopalmitoyl-CoA. (S)-3-Hydroxyhexadecanoyl-CoA + NAD+ <=> 3-Oxopalmitoyl-CoA + NADH + H+ (R04737, EC 1.1.1.35). Catalysed by 3-hydroxyacyl-CoA dehydrogenase / enoyl-CoA hydratase / 3-hydroxybutyryl-CoA epimerase: QQG91_03255; 3-hydroxyacyl-CoA dehydrogenase: QQG91_02065.
* trans-Tetradec-2-enoyl-CoA <=> (S)-3-Hydroxytetradecanoyl-CoA. (S)-3-Hydroxytetradecanoyl-CoA <=> trans-Tetradec-2-enoyl-CoA + H2O (R04740, EC 4.2.1.17). Catalysed by 3-hydroxyacyl-CoA dehydrogenase / enoyl-CoA hydratase / 3-hydroxybutyryl-CoA epimerase: QQG91_03255.
* (S)-3-Hydroxytetradecanoyl-CoA <=> 3-Oxotetradecanoyl-CoA. (S)-3-Hydroxytetradecanoyl-CoA + NAD+ <=> 3-Oxotetradecanoyl-CoA + NADH (R04739, EC 1.1.1.35). Catalysed by 3-hydroxyacyl-CoA dehydrogenase / enoyl-CoA hydratase / 3-hydroxybutyryl-CoA epimerase: QQG91_03255; 3-hydroxyacyl-CoA dehydrogenase: QQG91_02065.
* 2-trans-Dodecenoyl-CoA <=> (S)-3-Hydroxydodecanoyl-CoA. (S)-3-Hydroxydodecanoyl-CoA <=> 2-trans-Dodecenoyl-CoA + H2O (R04170, EC 4.2.1.17). Catalysed by 3-hydroxyacyl-CoA dehydrogenase / enoyl-CoA hydratase / 3-hydroxybutyryl-CoA epimerase: QQG91_03255.
* (S)-3-Hydroxydodecanoyl-CoA <=> 3-Oxododecanoyl-CoA. (S)-3-Hydroxydodecanoyl-CoA + NAD+ <=> 3-Oxododecanoyl-CoA + NADH + H+ (R04741, EC 1.1.1.35). Catalysed by 3-hydroxyacyl-CoA dehydrogenase / enoyl-CoA hydratase / 3-hydroxybutyryl-CoA epimerase: QQG91_03255; 3-hydroxyacyl-CoA dehydrogenase: QQG91_02065.
* trans-Dec-2-enoyl-CoA <=> (S)-Hydroxydecanoyl-CoA. (S)-Hydroxydecanoyl-CoA <=> trans-Dec-2-enoyl-CoA + H2O (R04744, EC 4.2.1.17). Catalysed by 3-hydroxyacyl-CoA dehydrogenase / enoyl-CoA hydratase / 3-hydroxybutyryl-CoA epimerase: QQG91_03255.
* (S)-Hydroxydecanoyl-CoA <=> 3-Oxodecanoyl-CoA. (S)-Hydroxydecanoyl-CoA + NAD+ <=> 3-Oxodecanoyl-CoA + NADH + H+ (R04743, EC 1.1.1.35). Catalysed by 3-hydroxyacyl-CoA dehydrogenase: QQG91_02065.
* trans-Oct-2-enoyl-CoA <=> (S)-3-Hydroxyoctanoyl-CoA. (S)-3-Hydroxyoctanoyl-CoA <=> trans-Oct-2-enoyl-CoA + H2O (R04746, EC 4.2.1.17). Catalysed by 3-hydroxyacyl-CoA dehydrogenase / enoyl-CoA hydratase / 3-hydroxybutyryl-CoA epimerase: QQG91_03255.
* (S)-3-Hydroxyoctanoyl-CoA <=> 3-Oxooctanoyl-CoA. (S)-3-Hydroxyoctanoyl-CoA + NAD+ <=> 3-Oxooctanoyl-CoA + NADH + H+ (R04745, EC 1.1.1.35). Catalysed by 3-hydroxyacyl-CoA dehydrogenase / enoyl-CoA hydratase / 3-hydroxybutyryl-CoA epimerase: QQG91_03255; 3-hydroxyacyl-CoA dehydrogenase: QQG91_02065.
* trans-Hex-2-enoyl-CoA <=> (S)-Hydroxyhexanoyl-CoA. (S)-Hydroxyhexanoyl-CoA <=> trans-Hex-2-enoyl-CoA + H2O (R04749, EC 4.2.1.17). Catalysed by 3-hydroxyacyl-CoA dehydrogenase / enoyl-CoA hydratase / 3-hydroxybutyryl-CoA epimerase: QQG91_03255.
* (S)-Hydroxyhexanoyl-CoA <=> 3-Oxohexanoyl-CoA. (S)-Hydroxyhexanoyl-CoA + NAD+ <=> 3-Oxohexanoyl-CoA + NADH + H+ (R04748, EC 1.1.1.35). Catalysed by 3-hydroxyacyl-CoA dehydrogenase / enoyl-CoA hydratase / 3-hydroxybutyryl-CoA epimerase: QQG91_03255; 3-hydroxyacyl-CoA dehydrogenase: QQG91_02065.
* 3-Oxohexanoyl-CoA <=> Butanoyl-CoA + Acetyl-CoA. Acetyl-CoA + Butanoyl-CoA <=> CoA + 3-Oxohexanoyl-CoA (R01177, EC 2.3.1.9). Catalysed by acetyl-CoA C-acetyltransferase: QQG91_03080, QQG91_03260, QQG91_13000.
* Crotonoyl-CoA <=> (S)-3-Hydroxybutanoyl-CoA. (S)-3-Hydroxybutanoyl-CoA <=> Crotonoyl-CoA + H2O (R03026, EC 4.2.1.17). Catalysed by 3-hydroxyacyl-CoA dehydrogenase / enoyl-CoA hydratase / 3-hydroxybutyryl-CoA epimerase: QQG91_03255.
* (S)-3-Hydroxybutanoyl-CoA <=> Acetoacetyl-CoA. (S)-3-Hydroxybutanoyl-CoA + NAD+ <=> Acetoacetyl-CoA + NADH + H+ (R01975, EC 1.1.1.35). Catalysed by 3-hydroxyacyl-CoA dehydrogenase / enoyl-CoA hydratase / 3-hydroxybutyryl-CoA epimerase: QQG91_03255; 3-hydroxyacyl-CoA dehydrogenase: QQG91_02065.
* Acetoacetyl-CoA <=> Acetyl-CoA. 2 Acetyl-CoA <=> CoA + Acetoacetyl-CoA (R00238, EC 2.3.1.9). Catalysed by acetyl-CoA C-acetyltransferase: QQG91_03080, QQG91_03260, QQG91_13000.
* (S)-3-Hydroxybutanoyl-CoA <=> (R)-3-Hydroxybutanoyl-CoA (R03276, EC 5.1.2.3). Catalysed by 3-hydroxyacyl-CoA dehydrogenase / enoyl-CoA hydratase / 3-hydroxybutyryl-CoA epimerase: QQG91_03255.
* Glutaryl-CoA => Crotonoyl-CoA. Glutaryl-CoA + FAD <=> FADH2 + Crotonoyl-CoA + CO2 (R02487, EC 1.3.8.6). Catalysed by glutaryl-CoA dehydrogenase: QQG91_01350.
* Primary alcohol <=> Aldehyde. Primary alcohol + NAD+ <=> Aldehyde + NADH + H+ (R00623, EC 1.1.1.1). Catalysed by S-(hydroxymethyl)glutathione dehydrogenase / alcohol dehydrogenase: QQG91_00325.
* Aldehyde <=> Fatty acid. Aldehyde + NAD+ + H2O <=> Fatty acid + NADH + H+ (R00631, EC 1.2.1.3). Catalysed by aldehyde dehydrogenase (NAD+): QQG91_13355, QQG91_15050.
* Fatty acid => omega-Hydroxy fatty acid. Fatty acid + Oxygen + 2 Reduced rubredoxin + 2 H+ <=> omega-Hydroxy fatty acid + 2 Oxidized rubredoxin + H2O (R01347, EC 1.14.15.3). Catalysed by alkane 1-monooxygenase: QQG91_09470, QQG91_13550.
* Oxidized rubredoxin => Reduced rubredoxin. 2 Reduced rubredoxin + NAD+ + H+ <=> 2 Oxidized rubredoxin + NADH (R02000, EC 1.18.1.3). Catalysed by 3-phenylpropionate/trans-cinnamate dioxygenase ferredoxin reductase component: QQG91_00570.
* Reduced rubredoxin + Alkane => Primary alcohol + Oxidized rubredoxin. Alkane + 2 Reduced rubredoxin + Oxygen + 2 H+ <=> 2 Oxidized rubredoxin + Primary alcohol + H2O (R02281, EC 1.14.15.3). Catalysed by alkane 1-monooxygenase: QQG91_09470, QQG91_13550.
